A KEGG organism pathway
Organism: Methylobacterium sp. DM1 (Prokaryotes > Bacteria > Alphaproteobacteria > Methylobacterium)
The steps and any description are KEGG's general ones. This genome's genes are matched to them by orthology.
Only part of this genome's gene assignments is listed here.

## Reactions
- L-Selenocysteine => L-Alanine + Hydrogen selenide. L-Selenocysteine + Reduced acceptor <=> Hydrogen selenide + L-Alanine + Acceptor (R03599, EC 4.4.1.16). Catalysed by cysteine desulfurase / selenocysteine lyase: C0214_08730, C0214_21920.
- Selenate => Adenylyl selenate. ATP + Selenate <=> Diphosphate + Adenylyl selenate (R04929, EC 2.7.7.4). Catalysed by sulfate adenylyltransferase subunit 1: C0214_12605; sulfate adenylyltransferase subunit 2: C0214_12610.
- L-Selenocysteine => L-Selenocystathionine. O-Phosphorylhomoserine + L-Selenocysteine <=> L-Selenocystathionine + Orthophosphate (R04944, EC 2.5.1.48). Catalysed by cystathionine gamma-synthase: C0214_15910.
- L-Selenocystathionine => Selenohomocysteine. L-Selenocystathionine + H2O <=> Selenohomocysteine + Ammonia + Pyruvate (R04941, EC 4.4.1.13). Catalysed by cysteine-S-conjugate beta-lyase: metC (C0214_23340).
- Selenohomocysteine => L-Selenomethionine. Selenohomocysteine + 5-Methyltetrahydropteroyltri-L-glutamate <=> L-Selenomethionine + Tetrahydropteroyltri-L-glutamate (R09365, EC 2.1.1.13). Catalysed by 5-methyltetrahydrofolate--homocysteine methyltransferase: C0214_09835.
- L-Selenomethionine => Selenomethionyl-tRNA(Met). ATP + L-Selenomethionine + tRNA(Met) <=> AMP + Diphosphate + Selenomethionyl-tRNA(Met) (R04773, EC 6.1.1.10). Catalysed by methionyl-tRNA synthetase: C0214_22965.
- L-Selenocysteine => L-Selenocystathionine. O-Succinyl-L-homoserine + L-Selenocysteine <=> L-Selenocystathionine + Succinate (R04946, EC 2.5.1.48). Catalysed by cystathionine gamma-synthase: C0214_15910.
- Selenite => Hydrogen selenide. Hydrogen selenide + 3 NADP+ + 3 H2O <=> Selenite + 3 NADPH + 5 H+ (R03596, EC 1.8.1.9). Catalysed by thioredoxin reductase (NADPH): trxB (C0214_04740).
- Methylselenic acid => Methaneselenol. 2 NADPH + 2 H+ + Methylselenic acid <=> 2 NADP+ + 2 H2O + Methaneselenol (R09372, EC 1.8.1.9). Catalysed by thioredoxin reductase (NADPH): trxB.

This pathway is Selenocompound metabolism - Methylobacterium sp. DM1.
KEGG pathway metd00450
Class: Metabolism > Metabolism of other amino acids
